Pathway: Metabolic pathways - Raoultibacter timonensis (part 1 of 4)
KEGG pathway rts01100
Organism: Raoultibacter timonensis (Prokaryotes > Bacteria > Actinomycetota > Raoultibacter)
Genes are placed on KEGG's reference pathway by orthology. The organism may not use every step.
Class: Pathway map

Fatty acid biosynthesis, elongation (module M00083, complete in this genome)
1. Acetyl-[acyl-carrier protein] + Malonyl-[acyl-carrier protein] <=> Acetoacetyl-[acp]. Acetyl-[acyl-carrier protein] + Malonyl-[acyl-carrier protein] <=> Acetoacetyl-[acp] + CO2 + Acyl-carrier protein (R04355, EC 2.3.1.179). Catalysed by 3-oxoacyl-[acyl-carrier-protein] synthase II: fabF (CE91St31_20010).
2. Acetoacetyl-[acp] <=> (3R)-3-Hydroxybutanoyl-[acyl-carrier protein]. (3R)-3-Hydroxybutanoyl-[acyl-carrier protein] + NADP+ <=> Acetoacetyl-[acp] + NADPH + H+ (R04533, EC 1.1.1.100). Catalysed by 3-oxoacyl-[acyl-carrier protein] reductase: fabG_1 (CE91St31_15600), fabG_2 (CE91St31_20020).
3. (3R)-3-Hydroxybutanoyl-[acyl-carrier protein] <=> But-2-enoyl-[acyl-carrier protein]. (3R)-3-Hydroxybutanoyl-[acyl-carrier protein] <=> But-2-enoyl-[acyl-carrier protein] + H2O (R04428, EC 4.2.1.59). Catalysed by 3-hydroxyacyl-[acyl-carrier-protein] dehydratase: fabZ (CE91St31_20000).
4. But-2-enoyl-[acyl-carrier protein] <=> Butyryl-[acp]. Butyryl-[acp] + NAD+ <=> But-2-enoyl-[acyl-carrier protein] + NADH + H+ (R04429, EC 1.3.1.9). Catalysed by enoyl-[acyl-carrier protein] reductase II: CE91St31_20040.
5. Butyryl-[acp] + Malonyl-[acyl-carrier protein] <=> 3-Oxohexanoyl-[acp]. Butyryl-[acp] + Malonyl-[acyl-carrier protein] <=> 3-Oxohexanoyl-[acp] + CO2 + Acyl-carrier protein (R04952, EC 2.3.1.179). Catalysed by 3-oxoacyl-[acyl-carrier-protein] synthase II: fabF.
6. 3-Oxohexanoyl-[acp] <=> (3R)-3-Hydroxyhexanoyl-[acyl-carrier protein]. (3R)-3-Hydroxyhexanoyl-[acyl-carrier protein] + NADP+ <=> 3-Oxohexanoyl-[acp] + NADPH + H+ (R04953, EC 1.1.1.100). Catalysed by 3-oxoacyl-[acyl-carrier protein] reductase: fabG_1, fabG_2.
7. (3R)-3-Hydroxyhexanoyl-[acyl-carrier protein] <=> trans-Hex-2-enoyl-[acp]. (3R)-3-Hydroxyhexanoyl-[acyl-carrier protein] <=> trans-Hex-2-enoyl-[acp] + H2O (R04954, EC 4.2.1.59). Catalysed by 3-hydroxyacyl-[acyl-carrier-protein] dehydratase: fabZ.
8. trans-Hex-2-enoyl-[acp] <=> Hexanoyl-[acp]. Hexanoyl-[acp] + NAD+ <=> trans-Hex-2-enoyl-[acp] + NADH + H+ (R04955, EC 1.3.1.9). Catalysed by enoyl-[acyl-carrier protein] reductase II: CE91St31_20040.
9. Hexanoyl-[acp] + Malonyl-[acyl-carrier protein] <=> 3-Oxooctanoyl-[acp]. Hexanoyl-[acp] + Malonyl-[acyl-carrier protein] <=> 3-Oxooctanoyl-[acp] + CO2 + Acyl-carrier protein (R04957, EC 2.3.1.179). Catalysed by 3-oxoacyl-[acyl-carrier-protein] synthase II: fabF.
10. 3-Oxooctanoyl-[acp] <=> (3R)-3-Hydroxyoctanoyl-[acyl-carrier protein]. (3R)-3-Hydroxyoctanoyl-[acyl-carrier protein] + NADP+ <=> 3-Oxooctanoyl-[acp] + NADPH + H+ (R04536, EC 1.1.1.100). Catalysed by 3-oxoacyl-[acyl-carrier protein] reductase: fabG_1, fabG_2.
11. (3R)-3-Hydroxyoctanoyl-[acyl-carrier protein] <=> trans-Oct-2-enoyl-[acp]. (3R)-3-Hydroxyoctanoyl-[acyl-carrier protein] <=> trans-Oct-2-enoyl-[acp] + H2O (R04537, EC 4.2.1.59). Catalysed by 3-hydroxyacyl-[acyl-carrier-protein] dehydratase: fabZ.
12. trans-Oct-2-enoyl-[acp] <=> Octanoyl-[acp]. Octanoyl-[acp] + NAD+ <=> trans-Oct-2-enoyl-[acp] + NADH + H+ (R04958, EC 1.3.1.9). Catalysed by enoyl-[acyl-carrier protein] reductase II: CE91St31_20040.
13. Octanoyl-[acp] + Malonyl-[acyl-carrier protein] <=> 3-Oxodecanoyl-[acp]. Octanoyl-[acp] + Malonyl-[acyl-carrier protein] <=> 3-Oxodecanoyl-[acp] + CO2 + Acyl-carrier protein (R04960, EC 2.3.1.179). Catalysed by 3-oxoacyl-[acyl-carrier-protein] synthase II: fabF.
14. 3-Oxodecanoyl-[acp] <=> (3R)-3-Hydroxydecanoyl-[acyl-carrier protein]. (3R)-3-Hydroxydecanoyl-[acyl-carrier protein] + NADP+ <=> 3-Oxodecanoyl-[acp] + NADPH (R04534, EC 1.1.1.100). Catalysed by 3-oxoacyl-[acyl-carrier protein] reductase: fabG_1, fabG_2.
15. (3R)-3-Hydroxydecanoyl-[acyl-carrier protein] <=> trans-Dec-2-enoyl-[acp]. (3R)-3-Hydroxydecanoyl-[acyl-carrier protein] <=> trans-Dec-2-enoyl-[acp] + H2O (R04535, EC 4.2.1.59). Catalysed by 3-hydroxyacyl-[acyl-carrier-protein] dehydratase: fabZ.
16. trans-Dec-2-enoyl-[acp] <=> Decanoyl-[acp]. Decanoyl-[acp] + NAD+ <=> trans-Dec-2-enoyl-[acp] + NADH + H+ (R04961, EC 1.3.1.9). Catalysed by enoyl-[acyl-carrier protein] reductase II: CE91St31_20040.
17. Decanoyl-[acp] + Malonyl-[acyl-carrier protein] <=> 3-Oxododecanoyl-[acp]. Decanoyl-[acp] + Malonyl-[acyl-carrier protein] <=> 3-Oxododecanoyl-[acp] + CO2 + Acyl-carrier protein (R04963, EC 2.3.1.179). Catalysed by 3-oxoacyl-[acyl-carrier-protein] synthase II: fabF.
18. 3-Oxododecanoyl-[acp] <=> (3R)-3-Hydroxydodecanoyl-[acyl-carrier protein]. (3R)-3-Hydroxydodecanoyl-[acyl-carrier protein] + NADP+ <=> 3-Oxododecanoyl-[acp] + NADPH + H+ (R04964, EC 1.1.1.100). Catalysed by 3-oxoacyl-[acyl-carrier protein] reductase: fabG_1, fabG_2.
19. (3R)-3-Hydroxydodecanoyl-[acyl-carrier protein] <=> trans-Dodec-2-enoyl-[acp]. (3R)-3-Hydroxydodecanoyl-[acyl-carrier protein] <=> trans-Dodec-2-enoyl-[acp] + H2O (R04965, EC 4.2.1.59). Catalysed by 3-hydroxyacyl-[acyl-carrier-protein] dehydratase: fabZ.
20. trans-Dodec-2-enoyl-[acp] <=> Dodecanoyl-[acyl-carrier protein]. Dodecanoyl-[acyl-carrier protein] + NAD+ <=> trans-Dodec-2-enoyl-[acp] + NADH + H+ (R04724, EC 1.3.1.9). Catalysed by enoyl-[acyl-carrier protein] reductase II: CE91St31_20040.
21. Dodecanoyl-[acyl-carrier protein] + Malonyl-[acyl-carrier protein] <=> 3-Oxotetradecanoyl-[acp]. Dodecanoyl-[acyl-carrier protein] + Malonyl-[acyl-carrier protein] <=> 3-Oxotetradecanoyl-[acp] + CO2 + Acyl-carrier protein (R04726, EC 2.3.1.179). Catalysed by 3-oxoacyl-[acyl-carrier-protein] synthase II: fabF.
22. 3-Oxotetradecanoyl-[acp] <=> (3R)-3-Hydroxytetradecanoyl-[acyl-carrier protein]. (3R)-3-Hydroxytetradecanoyl-[acyl-carrier protein] + NADP+ <=> 3-Oxotetradecanoyl-[acp] + NADPH + H+ (R04566, EC 1.1.1.100). Catalysed by 3-oxoacyl-[acyl-carrier protein] reductase: fabG_1, fabG_2.
23. (3R)-3-Hydroxytetradecanoyl-[acyl-carrier protein] <=> trans-Tetradec-2-enoyl-[acp]. (3R)-3-Hydroxytetradecanoyl-[acyl-carrier protein] <=> trans-Tetradec-2-enoyl-[acp] + H2O (R04568, EC 4.2.1.59). Catalysed by 3-hydroxyacyl-[acyl-carrier-protein] dehydratase: fabZ.
24. trans-Tetradec-2-enoyl-[acp] <=> Tetradecanoyl-[acp]. Tetradecanoyl-[acp] + NAD+ <=> trans-Tetradec-2-enoyl-[acp] + NADH + H+ (R04966, EC 1.3.1.9). Catalysed by enoyl-[acyl-carrier protein] reductase II: CE91St31_20040.
25. Tetradecanoyl-[acp] + Malonyl-[acyl-carrier protein] <=> 3-Oxohexadecanoyl-[acp]. Tetradecanoyl-[acp] + Malonyl-[acyl-carrier protein] <=> 3-Oxohexadecanoyl-[acp] + CO2 + Acyl-carrier protein (R04968, EC 2.3.1.179). Catalysed by 3-oxoacyl-[acyl-carrier-protein] synthase II: fabF.
26. 3-Oxohexadecanoyl-[acp] <=> (3R)-3-Hydroxypalmitoyl-[acyl-carrier protein]. (3R)-3-Hydroxypalmitoyl-[acyl-carrier protein] + NADP+ <=> 3-Oxohexadecanoyl-[acp] + NADPH + H+ (R04543, EC 1.1.1.100). Catalysed by 3-oxoacyl-[acyl-carrier protein] reductase: fabG_1, fabG_2.
27. (3R)-3-Hydroxypalmitoyl-[acyl-carrier protein] <=> trans-Hexadec-2-enoyl-[acp]. (3R)-3-Hydroxypalmitoyl-[acyl-carrier protein] <=> trans-Hexadec-2-enoyl-[acp] + H2O (R04544, EC 4.2.1.59). Catalysed by 3-hydroxyacyl-[acyl-carrier-protein] dehydratase: fabZ.
28. trans-Hexadec-2-enoyl-[acp] <=> Hexadecanoyl-[acp]. Hexadecanoyl-[acp] + NAD+ <=> trans-Hexadec-2-enoyl-[acp] + NADH + H+ (R04969, EC 1.3.1.9). Catalysed by enoyl-[acyl-carrier protein] reductase II: CE91St31_20040.

Valine/isoleucine biosynthesis, pyruvate => valine / 2-oxobutanoate => isoleucine (module M00019, complete in this genome)
1. Pyruvate <=> (S)-2-Acetolactate. (S)-2-Acetolactate + CO2 <=> 2 Pyruvate (R00226, EC 2.2.1.6). Catalysed by acetolactate synthase I/II/III large subunit: ilvB (CE91St31_18800); acetolactate synthase I/III small subunit: CE91St31_18790.
2. (S)-2-Acetolactate <=> 3-Hydroxy-3-methyl-2-oxobutanoic acid (R05071, EC 1.1.1.86). Catalysed by ketol-acid reductoisomerase: ilvC (CE91St31_18780).
3. 3-Hydroxy-3-methyl-2-oxobutanoic acid => (R)-2,3-Dihydroxy-3-methylbutanoate. (R)-2,3-Dihydroxy-3-methylbutanoate + NADP+ <=> 3-Hydroxy-3-methyl-2-oxobutanoic acid + NADPH + H+ (R04440, EC 1.1.1.86). Catalysed by ketol-acid reductoisomerase: ilvC.
* Alternative to steps 2-3: (S)-2-Acetolactate => (R)-2,3-Dihydroxy-3-methylbutanoate. (R)-2,3-Dihydroxy-3-methylbutanoate + NADP+ <=> (S)-2-Acetolactate + NADPH + H+ (R04439, EC 1.1.1.86). Catalysed by ketol-acid reductoisomerase: ilvC.
4. (R)-2,3-Dihydroxy-3-methylbutanoate <=> 3-Methyl-2-oxobutanoic acid. (R)-2,3-Dihydroxy-3-methylbutanoate <=> 3-Methyl-2-oxobutanoic acid + H2O (R04441, EC 4.2.1.9). Catalysed by dihydroxy-acid dehydratase: ilvD (CE91St31_18810).
5. 3-Methyl-2-oxobutanoic acid <=> L-Valine. L-Valine + 2-Oxoglutarate <=> 3-Methyl-2-oxobutanoic acid + L-Glutamate (R01214, EC 2.6.1.42). Catalysed by branched-chain amino acid aminotransferase: CE91St31_29030.
6. New starting compound: 2-Oxobutanoate <=> (S)-2-Aceto-2-hydroxybutanoate. Pyruvate + 2-Oxobutanoate <=> (S)-2-Aceto-2-hydroxybutanoate + CO2 (R08648, EC 2.2.1.6). Catalysed by acetolactate synthase I/II/III large subunit: ilvB; acetolactate synthase I/III small subunit: CE91St31_18790.
7. (S)-2-Aceto-2-hydroxybutanoate <=> (R)-3-Hydroxy-3-methyl-2-oxopentanoate (R05069, EC 1.1.1.86). Catalysed by ketol-acid reductoisomerase: ilvC.
8. (R)-3-Hydroxy-3-methyl-2-oxopentanoate => (R)-2,3-Dihydroxy-3-methylpentanoate. (R)-2,3-Dihydroxy-3-methylpentanoate + NADP+ <=> (R)-3-Hydroxy-3-methyl-2-oxopentanoate + NADPH + H+ (R05068, EC 1.1.1.86). Catalysed by ketol-acid reductoisomerase: ilvC.
9. (R)-2,3-Dihydroxy-3-methylpentanoate <=> (S)-3-Methyl-2-oxopentanoic acid. (R)-2,3-Dihydroxy-3-methylpentanoate <=> (S)-3-Methyl-2-oxopentanoic acid + H2O (R05070, EC 4.2.1.9). Catalysed by dihydroxy-acid dehydratase: ilvD.
10. (S)-3-Methyl-2-oxopentanoic acid <=> L-Isoleucine. L-Isoleucine + 2-Oxoglutarate <=> (S)-3-Methyl-2-oxopentanoic acid + L-Glutamate (R02199, EC 2.6.1.42). Catalysed by branched-chain amino acid aminotransferase: CE91St31_29030.

Lysine biosynthesis, DAP aminotransferase pathway, aspartate => lysine (module M00527, complete in this genome)
1. L-Aspartate <=> 4-Phospho-L-aspartate. ATP + L-Aspartate <=> ADP + 4-Phospho-L-aspartate (R00480, EC 2.7.2.4). Catalysed by aspartate kinase: ask (CE91St31_28120).
2. 4-Phospho-L-aspartate <=> L-Aspartate 4-semialdehyde. L-Aspartate 4-semialdehyde + Orthophosphate + NADP+ <=> 4-Phospho-L-aspartate + NADPH + H+ (R02291, EC 1.2.1.11). Catalysed by aspartate-semialdehyde dehydrogenase: CE91St31_28110.
3. L-Aspartate 4-semialdehyde <=> (2S,4S)-4-Hydroxy-2,3,4,5-tetrahydrodipicolinate. L-Aspartate 4-semialdehyde + Pyruvate <=> (2S,4S)-4-Hydroxy-2,3,4,5-tetrahydrodipicolinate + H2O (R10147, EC 4.3.3.7). Catalysed by 4-hydroxy-tetrahydrodipicolinate synthase: dapA (CE91St31_17310).
4. (2S,4S)-4-Hydroxy-2,3,4,5-tetrahydrodipicolinate <=> 2,3,4,5-Tetrahydrodipicolinate. 2,3,4,5-Tetrahydrodipicolinate + NAD+ + H2O <=> (2S,4S)-4-Hydroxy-2,3,4,5-tetrahydrodipicolinate + NADH + H+ (R04198, EC 1.17.1.8). Catalysed by 4-hydroxy-tetrahydrodipicolinate reductase: dapB (CE91St31_17320). Alternatively: 2,3,4,5-Tetrahydrodipicolinate + NADP+ + H2O <=> (2S,4S)-4-Hydroxy-2,3,4,5-tetrahydrodipicolinate + NADPH + H+ (R04199, EC 1.17.1.8). Catalysed by 4-hydroxy-tetrahydrodipicolinate reductase: dapB.
5. 2,3,4,5-Tetrahydrodipicolinate <=> LL-2,6-Diaminoheptanedioate. LL-2,6-Diaminoheptanedioate + 2-Oxoglutarate <=> 2,3,4,5-Tetrahydrodipicolinate + L-Glutamate + H2O (R07613, EC 2.6.1.83). Catalysed by LL-diaminopimelate aminotransferase: dapL (CE91St31_17160).
6. LL-2,6-Diaminoheptanedioate <=> meso-2,6-Diaminoheptanedioate (R02735, EC 5.1.1.7). Catalysed by diaminopimelate epimerase: CE91St31_17170.
7. meso-2,6-Diaminoheptanedioate <=> L-Lysine. meso-2,6-Diaminoheptanedioate <=> L-Lysine + CO2 (R00451, EC 4.1.1.20). Catalysed by diaminopimelate decarboxylase: lysA (CE91St31_05750).

Citrate cycle, first carbon oxidation, oxaloacetate => 2-oxoglutarate (module M00010, complete in this genome)
1. Oxaloacetate + Acetyl-CoA <=> Citrate. Citrate + CoA <=> Acetyl-CoA + H2O + Oxaloacetate (R00351, EC 2.3.3.5). Catalysed by 2-methylcitrate synthase: CE91St31_02150.
2. Citrate <=> Isocitrate. Citrate <=> cis-Aconitate + H2O (R01325, EC 4.2.1.3). Catalysed by aconitate hydratase A / 2-methylisocitrate dehydratase: acn (CE91St31_25090). Then: Isocitrate <=> cis-Aconitate + H2O (R01900, EC 4.2.1.3). Catalysed by aconitate hydratase A / 2-methylisocitrate dehydratase: acn. Alternatively: Citrate <=> Isocitrate (R01324, EC 4.2.1.3). Catalysed by aconitate hydratase A / 2-methylisocitrate dehydratase: acn.
3. Isocitrate <=> 2-Oxoglutarate. Isocitrate + NADP+ <=> Oxalosuccinate + NADPH + H+ (R01899, EC 1.1.1.42). Catalysed by isocitrate dehydrogenase: CE91St31_24920. Then: Oxalosuccinate <=> 2-Oxoglutarate + CO2 (R00268, EC 1.1.1.42). Catalysed by isocitrate dehydrogenase: CE91St31_24920. Alternatively: Isocitrate + NADP+ <=> 2-Oxoglutarate + CO2 + NADPH + H+ (R00267, EC 1.1.1.42). Catalysed by isocitrate dehydrogenase: CE91St31_24920. Alternatively: Isocitrate + NAD+ <=> 2-Oxoglutarate + CO2 + NADH + H+ (R00709, EC 1.1.1.41). Catalysed by isocitrate dehydrogenase (NAD+): CE91St31_25100.

UDP-MurNAc biosynthesis, Fru-6P => UDP-MurNAc (module M00995, complete in this genome)
1. D-Fructose 6-phosphate <=> D-Glucosamine 6-phosphate. L-Glutamine + D-Fructose 6-phosphate <=> L-Glutamate + D-Glucosamine 6-phosphate (R00768, EC 2.6.1.16). Catalysed by glutamine---fructose-6-phosphate transaminase (isomerizing): glmS (CE91St31_10510).
2. D-Glucosamine 6-phosphate <=> alpha-D-Glucosamine 1-phosphate. alpha-D-Glucosamine 1-phosphate <=> D-Glucosamine 6-phosphate (R02060, EC 5.4.2.10). Catalysed by phosphoglucosamine mutase: glmM (CE91St31_09330).
3. alpha-D-Glucosamine 1-phosphate <=> N-Acetyl-alpha-D-glucosamine 1-phosphate. Acetyl-CoA + alpha-D-Glucosamine 1-phosphate <=> CoA + N-Acetyl-alpha-D-glucosamine 1-phosphate (R05332, EC 2.3.1.157). Catalysed by bifunctional UDP-N-acetylglucosamine pyrophosphorylase / glucosamine-1-phosphate N-acetyltransferase: glmU (CE91St31_07770).
4. N-Acetyl-alpha-D-glucosamine 1-phosphate <=> UDP-N-acetyl-alpha-D-glucosamine. UTP + N-Acetyl-alpha-D-glucosamine 1-phosphate <=> Diphosphate + UDP-N-acetyl-alpha-D-glucosamine (R00416, EC 2.7.7.23). Catalysed by bifunctional UDP-N-acetylglucosamine pyrophosphorylase / glucosamine-1-phosphate N-acetyltransferase: glmU.
5. UDP-N-acetyl-alpha-D-glucosamine <=> UDP-N-acetyl-3-(1-carboxyvinyl)-D-glucosamine. Phosphoenolpyruvate + UDP-N-acetyl-alpha-D-glucosamine <=> UDP-N-acetyl-3-(1-carboxyvinyl)-D-glucosamine + Orthophosphate (R00660, EC 2.5.1.7). Catalysed by UDP-N-acetylglucosamine 1-carboxyvinyltransferase: murA (CE91St31_12120).
6. UDP-N-acetyl-3-(1-carboxyvinyl)-D-glucosamine <=> UDP-N-acetylmuramate. UDP-N-acetylmuramate + NAD+ <=> UDP-N-acetyl-3-(1-carboxyvinyl)-D-glucosamine + NADH + H+ (R03191, EC 1.3.1.98). Catalysed by UDP-N-acetylmuramate dehydrogenase: CE91St31_20710. Alternatively: UDP-N-acetylmuramate + NADP+ <=> UDP-N-acetyl-3-(1-carboxyvinyl)-D-glucosamine + NADPH + H+ (R03192, EC 1.3.1.98). Catalysed by UDP-N-acetylmuramate dehydrogenase: CE91St31_20710.

Threonine biosynthesis, aspartate => homoserine => threonine (module M00018, complete in this genome)
1. L-Aspartate <=> 4-Phospho-L-aspartate. Reaction R00480 (ask), as in step 1 of module M00527.
2. 4-Phospho-L-aspartate <=> L-Aspartate 4-semialdehyde. Reaction R02291 (CE91St31_28110), as in step 2 of module M00527.
3. L-Aspartate 4-semialdehyde <=> L-Homoserine. L-Homoserine + NAD+ <=> L-Aspartate 4-semialdehyde + NADH + H+ (R01773, EC 1.1.1.3). Catalysed by homoserine dehydrogenase: CE91St31_05760. Alternatively: L-Homoserine + NADP+ <=> L-Aspartate 4-semialdehyde + NADPH + H+ (R01775, EC 1.1.1.3). Catalysed by homoserine dehydrogenase: CE91St31_05760.
4. L-Homoserine <=> O-Phospho-L-homoserine. ATP + L-Homoserine <=> ADP + O-Phospho-L-homoserine (R01771, EC 2.7.1.39). Catalysed by phosphoserine / homoserine phosphotransferase: thrH (CE91St31_24090).
5. O-Phospho-L-homoserine <=> L-Threonine. O-Phospho-L-homoserine + H2O <=> L-Threonine + Orthophosphate (R01466, EC 4.2.3.1). Catalysed by threonine synthase: thrC (CE91St31_28240).

Ornithine biosynthesis, glutamate => ornithine (module M00028, complete in this genome)
1. L-Glutamate <=> N-Acetyl-L-glutamate. Acetyl-CoA + L-Glutamate <=> CoA + N-Acetyl-L-glutamate (R00259, EC 2.3.1.1). Catalysed by amino-acid N-acetyltransferase: CE91St31_10230; glutamate N-acetyltransferase / amino-acid N-acetyltransferase: argJ (CE91St31_25280).
2. N-Acetyl-L-glutamate <=> N-Acetyl-L-glutamate 5-phosphate. ATP + N-Acetyl-L-glutamate <=> ADP + N-Acetyl-L-glutamate 5-phosphate (R02649, EC 2.7.2.8). Catalysed by acetylglutamate kinase: argB (CE91St31_25270).
3. N-Acetyl-L-glutamate 5-phosphate <=> N-Acetyl-L-glutamate 5-semialdehyde. N-Acetyl-L-glutamate 5-semialdehyde + Orthophosphate + NADP+ <=> N-Acetyl-L-glutamate 5-phosphate + NADPH + H+ (R03443, EC 1.2.1.38). Catalysed by N-acetyl-gamma-glutamyl-phosphate reductase: argC (CE91St31_25290).
4. N-Acetyl-L-glutamate 5-semialdehyde <=> N-Acetylornithine. N-Acetylornithine + 2-Oxoglutarate <=> N-Acetyl-L-glutamate 5-semialdehyde + L-Glutamate (R02283, EC 2.6.1.11). Catalysed by acetylornithine/N-succinyldiaminopimelate aminotransferase: argD (CE91St31_25260).
5. N-Acetylornithine <=> L-Ornithine. N-Acetylornithine + L-Glutamate <=> L-Ornithine + N-Acetyl-L-glutamate (R02282, EC 2.3.1.35). Catalysed by glutamate N-acetyltransferase / amino-acid N-acetyltransferase: argJ.

Guanine ribonucleotide biosynthesis, IMP => GDP,GTP (module M00050, complete in this genome)
1. IMP <=> Xanthosine 5'-phosphate. IMP + NAD+ + H2O <=> Xanthosine 5'-phosphate + NADH + H+ (R01130, EC 1.1.1.205). Catalysed by IMP dehydrogenase: CE91St31_28750.
2. Xanthosine 5'-phosphate <=> GMP. ATP + Xanthosine 5'-phosphate + Ammonia <=> AMP + Diphosphate + GMP (R01230, EC 6.3.5.2). Catalysed by GMP synthase (glutamine-hydrolysing): CE91St31_23110, CE91St31_24670. Alternatively: ATP + Xanthosine 5'-phosphate + L-Glutamine + H2O <=> AMP + Diphosphate + GMP + L-Glutamate (R01231, EC 6.3.5.2). Catalysed by GMP synthase (glutamine-hydrolysing): CE91St31_23110, CE91St31_24670.
3. GMP <=> GDP. ATP + GMP <=> ADP + GDP (R00332, EC 2.7.4.8). Catalysed by guanylate kinase: gmk (CE91St31_17750).
4. GDP <=> GTP. ATP + GDP <=> ADP + GTP (R00330, EC 2.7.4.6). Catalysed by nucleoside-diphosphate kinase: CE91St31_13760.

Pyrimidine ribonucleotide biosynthesis, UMP => UDP/UTP,CDP/CTP (module M00052, complete in this genome)
1. UMP <=> UDP. ATP + UMP <=> ADP + UDP (R00158, EC 2.7.4.22). Catalysed by uridylate kinase: pyrH (CE91St31_08600).
2. UDP <=> UTP. ATP + UDP <=> ADP + UTP (R00156, EC 2.7.4.6). Catalysed by nucleoside-diphosphate kinase: CE91St31_13760.
3. UTP <=> CTP. ATP + UTP + Ammonia <=> ADP + Orthophosphate + CTP (R00571, EC 6.3.4.2). Catalysed by CTP synthase: pyrG (CE91St31_20870). Alternatively: ATP + UTP + L-Glutamine + H2O <=> ADP + Orthophosphate + CTP + L-Glutamate (R00573, EC 6.3.4.2). Catalysed by CTP synthase: pyrG.
4. CTP <=> CDP. ATP + CDP <=> ADP + CTP (R00570, EC 2.7.4.6). Catalysed by nucleoside-diphosphate kinase: CE91St31_13760.

Pentose phosphate pathway, non-oxidative phase, fructose-6P => ribose-5P (module M00007, complete in this genome)
1. D-Fructose 6-phosphate + D-Glyceraldehyde 3-phosphate <=> D-Erythrose 4-phosphate + D-Xylulose 5-phosphate (R01067, EC 2.2.1.1). Catalysed by transketolase: CE91St31_20140, CE91St31_20150.
2. D-Erythrose 4-phosphate + D-Fructose 6-phosphate <=> Sedoheptulose 7-phosphate + D-Glyceraldehyde 3-phosphate. Sedoheptulose 7-phosphate + D-Glyceraldehyde 3-phosphate <=> D-Erythrose 4-phosphate + D-Fructose 6-phosphate (R08575, EC 2.2.1.2). Catalysed by transaldolase: tal (CE91St31_12000).
3. Sedoheptulose 7-phosphate + D-Glyceraldehyde 3-phosphate <=> D-Ribose 5-phosphate + D-Xylulose 5-phosphate (R01641, EC 2.2.1.1). Catalysed by transketolase: CE91St31_20140, CE91St31_20150.
4. D-Xylulose 5-phosphate <=> D-Ribulose 5-phosphate. D-Ribulose 5-phosphate <=> D-Xylulose 5-phosphate (R01529, EC 5.1.3.1). Catalysed by ribulose-phosphate 3-epimerase: rpe (CE91St31_15420).
5. D-Ribulose 5-phosphate <=> D-Ribose 5-phosphate. D-Ribose 5-phosphate <=> D-Ribulose 5-phosphate (R01056, EC 5.3.1.6). Catalysed by ribose 5-phosphate isomerase B: rpiB (CE91St31_11300).

Coenzyme A biosynthesis, pantothenate => CoA (module M00120, complete in this genome)
1. Pantothenate <=> D-4'-Phosphopantothenate. ATP + Pantothenate <=> ADP + D-4'-Phosphopantothenate (R03018, EC 2.7.1.33). Catalysed by type III pantothenate kinase: coaX_1 (CE91St31_18610), coaX_2 (CE91St31_29420).
2. D-4'-Phosphopantothenate <=> (R)-4'-Phosphopantothenoyl-L-cysteine. CTP + D-4'-Phosphopantothenate + L-Cysteine <=> CMP + Diphosphate + (R)-4'-Phosphopantothenoyl-L-cysteine (R04231, EC 6.3.2.5). Catalysed by phosphopantothenoylcysteine decarboxylase / phosphopantothenate---cysteine ligase: dfp (CE91St31_16630).
3. (R)-4'-Phosphopantothenoyl-L-cysteine <=> Pantetheine 4'-phosphate. (R)-4'-Phosphopantothenoyl-L-cysteine <=> Pantetheine 4'-phosphate + CO2 (R03269, EC 4.1.1.36). Catalysed by phosphopantothenoylcysteine decarboxylase / phosphopantothenate---cysteine ligase: dfp.
4. Pantetheine 4'-phosphate <=> Dephospho-CoA. ATP + Pantetheine 4'-phosphate <=> Diphosphate + Dephospho-CoA (R03035, EC 2.7.7.3). Catalysed by pantetheine-phosphate adenylyltransferase: coaD (CE91St31_15530).
5. Dephospho-CoA <=> CoA. ATP + Dephospho-CoA <=> ADP + CoA (R00130, EC 2.7.1.24). Catalysed by dephospho-CoA kinase: coaE (CE91St31_26320).

Adenine ribonucleotide biosynthesis, IMP => ADP,ATP (module M00049, complete in this genome)
1. IMP <=> N6-(1,2-Dicarboxyethyl)-AMP. GTP + IMP + L-Aspartate <=> GDP + Orthophosphate + N6-(1,2-Dicarboxyethyl)-AMP (R01135, EC 6.3.4.4). Catalysed by adenylosuccinate synthase: purA (CE91St31_32650).
2. N6-(1,2-Dicarboxyethyl)-AMP <=> AMP. N6-(1,2-Dicarboxyethyl)-AMP <=> Fumarate + AMP (R01083, EC 4.3.2.2). Catalysed by adenylosuccinate lyase: CE91St31_31740.
3. AMP <=> ADP. ATP + AMP <=> 2 ADP (R00127, EC 2.7.4.3). Catalysed by adenylate kinase: CE91St31_21460.
4. ADP <=> ATP. ATP + NDP <=> ADP + Nucleoside triphosphate (R00331, EC 2.7.4.6). Catalysed by nucleoside-diphosphate kinase: CE91St31_13760.

C1-unit interconversion, prokaryotes (module M00140, complete in this genome)
1. Tetrahydrofolate <=> 5,10-Methylenetetrahydrofolate. 5,10-Methylenetetrahydrofolate + Glycine + H2O <=> Tetrahydrofolate + L-Serine (R00945, EC 2.1.2.1). Catalysed by glycine hydroxymethyltransferase: glyA (CE91St31_11320).
2. 5,10-Methylenetetrahydrofolate <=> 5,10-Methenyltetrahydrofolate. 5,10-Methylenetetrahydrofolate + NADP+ <=> 5,10-Methenyltetrahydrofolate + NADPH (R01220, EC 1.5.1.5). Catalysed by methylenetetrahydrofolate dehydrogenase (NADP+) / methenyltetrahydrofolate cyclohydrolase: folD (CE91St31_29390).
3. 5,10-Methenyltetrahydrofolate <=> 10-Formyltetrahydrofolate. 5,10-Methenyltetrahydrofolate + H2O <=> 10-Formyltetrahydrofolate + H+ (R01655, EC 3.5.4.9). Catalysed by methylenetetrahydrofolate dehydrogenase (NADP+) / methenyltetrahydrofolate cyclohydrolase: folD; methenyltetrahydrofolate cyclohydrolase: fchA (CE91St31_29400).
4. 10-Formyltetrahydrofolate <=> Tetrahydrofolate. Tetrahydrofolate + Formate + ATP <=> ADP + Orthophosphate + 10-Formyltetrahydrofolate (R00943, EC 6.3.4.3). Catalysed by formate--tetrahydrofolate ligase: fhs (CE91St31_29410).

Glycine cleavage system (module M00621, complete in this genome)
1. Glycine + Lipoylprotein <=> [Protein]-S8-aminomethyldihydrolipoyllysine + CO2 (R03425, EC 1.4.4.2). Catalysed by glycine cleavage system P protein (glycine dehydrogenase) subunit 1: gcvPA (CE91St31_29250); glycine cleavage system P protein (glycine dehydrogenase) subunit 2: gcvPB (CE91St31_29260).
2. [Protein]-S8-aminomethyldihydrolipoyllysine + Tetrahydrofolate <=> Dihydrolipoylprotein + 5,10-Methylenetetrahydrofolate + Ammonia (R04125, EC 2.1.2.10). Catalysed by glycine cleavage system T protein (aminomethyltransferase): gcvT (CE91St31_29230).
3. Dihydrolipoylprotein <=> Lipoylprotein. Dihydrolipoylprotein + NAD+ <=> Lipoylprotein + NADH + H+ (R03815, EC 1.8.1.4). Catalysed by dihydrolipoyl dehydrogenase: CE91St31_29280.
4. From the substrate of step 2: Glycine + Tetrahydrofolate <=> Ammonia + 5,10-Methylenetetrahydrofolate. Glycine + Tetrahydrofolate + NAD+ <=> 5,10-Methylenetetrahydrofolate + Ammonia + CO2 + NADH + H+ (R01221, EC 1.4.1.27). Catalysed by glycine cleavage system P protein (glycine dehydrogenase) subunit 1: gcvPA; glycine cleavage system P protein (glycine dehydrogenase) subunit 2: gcvPB; dihydrolipoyl dehydrogenase: CE91St31_29280; glycine cleavage system T protein (aminomethyltransferase): gcvT; glycine cleavage system H protein: gcvH (CE91St31_29240).

Leucine biosynthesis, 2-oxoisovalerate => 2-oxoisocaproate (module M00432, complete in this genome)
1. 3-Methyl-2-oxobutanoic acid + Acetyl-CoA <=> alpha-Isopropylmalate. alpha-Isopropylmalate + CoA <=> Acetyl-CoA + 3-Methyl-2-oxobutanoic acid + H2O (R01213, EC 2.3.3.13). Catalysed by 2-isopropylmalate synthase: leuA (CE91St31_18740), CE91St31_29020.
2. alpha-Isopropylmalate => (2R,3S)-3-Isopropylmalate. alpha-Isopropylmalate <=> 2-Isopropylmaleate + H2O (R03968, EC 4.2.1.33). Catalysed by 3-isopropylmalate/(R)-2-methylmalate dehydratase large subunit: CE91St31_08210; 3-isopropylmalate/(R)-2-methylmalate dehydratase small subunit: CE91St31_08220. Then: (2R,3S)-3-Isopropylmalate <=> 2-Isopropylmaleate + H2O (R04001, EC 4.2.1.33). Catalysed by 3-isopropylmalate/(R)-2-methylmalate dehydratase large subunit: CE91St31_08210; 3-isopropylmalate/(R)-2-methylmalate dehydratase small subunit: CE91St31_08220.
3. (2R,3S)-3-Isopropylmalate <=> 4-Methyl-2-oxopentanoate. (2R,3S)-3-Isopropylmalate + NAD+ <=> (2S)-2-Isopropyl-3-oxosuccinate + NADH + H+ (R04426, EC 1.1.1.85). Catalysed by 3-isopropylmalate dehydrogenase: leuB (CE91St31_08230). Then: 4-Methyl-2-oxopentanoate + CO2 <=> (2S)-2-Isopropyl-3-oxosuccinate (R01652). Non-enzymatic.

Pyruvate oxidation, pyruvate => acetyl-CoA (module M00307, complete in this genome)
1. Pyruvate + Thiamin diphosphate => 2-(alpha-Hydroxyethyl)thiamine diphosphate. Pyruvate + Thiamin diphosphate <=> 2-(alpha-Hydroxyethyl)thiamine diphosphate + CO2 (R00014, EC 2.2.1.6). Catalysed by acetolactate synthase I/II/III large subunit: ilvB; acetolactate synthase I/III small subunit: CE91St31_18790.
2. 2-(alpha-Hydroxyethyl)thiamine diphosphate + Enzyme N6-(lipoyl)lysine => [Dihydrolipoyllysine-residue acetyltransferase] S-acetyldihydrolipoyllysine + Thiamin diphosphate. Reaction R03270. No gene is listed for this step.
3. [Dihydrolipoyllysine-residue acetyltransferase] S-acetyldihydrolipoyllysine => Acetyl-CoA + Enzyme N6-(dihydrolipoyl)lysine. Reaction R02569. No gene is listed for this step.
* Alternative to steps 1-3: Pyruvate <=> Acetyl-CoA. Pyruvate + CoA + NAD+ <=> Acetyl-CoA + CO2 + NADH + H+ (R00209, EC 1.2.1.104). Catalysed by dihydrolipoyl dehydrogenase: CE91St31_29280. Alternatively: 2 Reduced ferredoxin + Acetyl-CoA + CO2 + 2 H+ <=> 2 Oxidized ferredoxin + Pyruvate + CoA (R01196, EC 1.2.7.1, 1.2.7.11). Catalysed by 2-oxoglutarate/2-oxoacid ferredoxin oxidoreductase subunit alpha: CE91St31_18010; 2-oxoglutarate/2-oxoacid ferredoxin oxidoreductase subunit beta: CE91St31_18000; pyruvate-ferredoxin/flavodoxin oxidoreductase: nifJ2 (CE91St31_21430). Alternatively: Pyruvate + CoA + Oxidized flavodoxin <=> Acetyl-CoA + CO2 + Reduced flavodoxin (R10866, EC 1.2.8.1). Catalysed by pyruvate-ferredoxin/flavodoxin oxidoreductase: nifJ2.
4. Enzyme N6-(dihydrolipoyl)lysine <=> Enzyme N6-(lipoyl)lysine. Enzyme N6-(dihydrolipoyl)lysine + NAD+ <=> Enzyme N6-(lipoyl)lysine + NADH + H+ (R07618, EC 1.8.1.4). Catalysed by dihydrolipoyl dehydrogenase: CE91St31_29280.

Thiamine salvage pathway, HMP/HET => TMP (module M00899, complete in this genome)
1. 5-(2-Hydroxyethyl)-4-methylthiazole <=> 4-Methyl-5-(2-phosphooxyethyl)thiazole. ATP + 5-(2-Hydroxyethyl)-4-methylthiazole <=> ADP + 4-Methyl-5-(2-phosphooxyethyl)thiazole (R04448, EC 2.7.1.50). Catalysed by hydroxyethylthiazole kinase: thiM (CE91St31_20460).
2. New starting compound: 4-Amino-5-hydroxymethyl-2-methylpyrimidine <=> 4-Amino-2-methyl-5-(phosphooxymethyl)pyrimidine. ATP + 4-Amino-5-hydroxymethyl-2-methylpyrimidine <=> ADP + 4-Amino-2-methyl-5-(phosphooxymethyl)pyrimidine (R03471, EC 2.7.1.49). Catalysed by hydroxymethylpyrimidine/phosphomethylpyrimidine kinase: thiK (CE91St31_20440).
3. 4-Amino-2-methyl-5-(phosphooxymethyl)pyrimidine <=> 4-Amino-5-hydroxymethyl-2-methylpyrimidine diphosphate. ATP + 4-Amino-2-methyl-5-(phosphooxymethyl)pyrimidine <=> ADP + 4-Amino-5-hydroxymethyl-2-methylpyrimidine diphosphate (R04509, EC 2.7.4.7). Catalysed by hydroxymethylpyrimidine/phosphomethylpyrimidine kinase: thiK.
4. 4-Amino-5-hydroxymethyl-2-methylpyrimidine diphosphate + 4-Methyl-5-(2-phosphooxyethyl)thiazole <=> Thiamin monophosphate. 4-Amino-5-hydroxymethyl-2-methylpyrimidine diphosphate + 4-Methyl-5-(2-phosphooxyethyl)thiazole <=> Diphosphate + Thiamin monophosphate (R03223, EC 2.5.1.3). Catalysed by thiamine-phosphate pyrophosphorylase: thiE (CE91St31_20450).

Serine biosynthesis, glycerate-3P => serine (module M00020, complete in this genome)
1. 3-Phospho-D-glycerate <=> 3-Phosphonooxypyruvate. 3-Phospho-D-glycerate + NAD+ <=> 3-Phosphonooxypyruvate + NADH + H+ (R01513, EC 1.1.1.95). Catalysed by D-3-phosphoglycerate dehydrogenase / 2-oxoglutarate reductase: CE91St31_04220, CE91St31_18750.
2. 3-Phosphonooxypyruvate <=> O-Phospho-L-serine. O-Phospho-L-serine + 2-Oxoglutarate <=> 3-Phosphonooxypyruvate + L-Glutamate (R04173, EC 2.6.1.52). Catalysed by phosphoserine aminotransferase: CE91St31_18760.
3. O-Phospho-L-serine <=> L-Serine. O-Phospho-L-serine + H2O <=> L-Serine + Orthophosphate (R00582, EC 3.1.3.3). Catalysed by phosphoserine / homoserine phosphotransferase: thrH.

Proline biosynthesis, glutamate => proline (module M00015, complete in this genome)
1. L-Glutamate <=> L-Glutamyl 5-phosphate. ATP + L-Glutamate <=> ADP + L-Glutamyl 5-phosphate (R00239, EC 2.7.2.11). Catalysed by glutamate 5-kinase: proB (CE91St31_13600).
2. L-Glutamyl 5-phosphate <=> L-Glutamate 5-semialdehyde. L-Glutamate 5-semialdehyde + Orthophosphate + NADP+ <=> L-Glutamyl 5-phosphate + NADPH + H+ (R03313, EC 1.2.1.41). Catalysed by glutamate-5-semialdehyde dehydrogenase: proA (CE91St31_13610).
3. L-Glutamate 5-semialdehyde <=> (S)-1-Pyrroline-5-carboxylate. L-Glutamate 5-semialdehyde <=> (S)-1-Pyrroline-5-carboxylate + H2O (R03314). Non-enzymatic.
4. (S)-1-Pyrroline-5-carboxylate <=> L-Proline. L-Proline + NADP+ <=> (S)-1-Pyrroline-5-carboxylate + NADPH + H+ (R01251, EC 1.5.1.2). Catalysed by pyrroline-5-carboxylate reductase: proC (CE91St31_20650).

Arginine biosynthesis, ornithine => arginine (module M00844, complete in this genome)
1. Carbamoyl phosphate + L-Ornithine <=> L-Citrulline. Carbamoyl phosphate + L-Ornithine <=> Orthophosphate + L-Citrulline (R01398, EC 2.1.3.3). Catalysed by ornithine carbamoyltransferase: arcB_1 (CE91St31_01370), arcB_2 (CE91St31_19450).
2. L-Citrulline + L-Aspartate <=> N-(L-Arginino)succinate. ATP + L-Citrulline + L-Aspartate <=> AMP + Diphosphate + N-(L-Arginino)succinate (R01954, EC 6.3.4.5). Catalysed by argininosuccinate synthase: argG (CE91St31_25240).
3. N-(L-Arginino)succinate <=> L-Arginine + Fumarate. N-(L-Arginino)succinate <=> Fumarate + L-Arginine (R01086, EC 4.3.2.1). Catalysed by argininosuccinate lyase: CE91St31_25230.

Cysteine biosynthesis, serine => cysteine (module M00021, complete in this genome)
1. L-Serine <=> O-Acetyl-L-serine. L-Serine + Acetyl-CoA <=> O-Acetyl-L-serine + CoA (R00586, EC 2.3.1.30). Catalysed by serine O-acetyltransferase: cysE (CE91St31_09670).
2. O-Acetyl-L-serine + Hydrogen sulfide <=> L-Cysteine. O-Acetyl-L-serine + Hydrogen sulfide <=> L-Cysteine + Acetate (R00897, EC 2.5.1.47). Catalysed by cysteine synthase: cysK1 (CE91St31_18900), CE91St31_26220, CE91St31_29640.

UDP-Gal biosynthesis, Gal => UDP-Gal (module M00554, complete in this genome)
1. alpha-D-Galactose <=> alpha-D-Galactose 1-phosphate. ATP + alpha-D-Galactose <=> ADP + alpha-D-Galactose 1-phosphate (R01092, EC 2.7.1.6). Catalysed by galactokinase: galK (CE91St31_15990).
2. alpha-D-Galactose 1-phosphate <=> UDP-alpha-D-galactose. UDP-glucose + alpha-D-Galactose 1-phosphate <=> D-Glucose 1-phosphate + UDP-alpha-D-galactose (R00955, EC 2.7.7.12). Catalysed by UDPglucose--hexose-1-phosphate uridylyltransferase: galT (CE91St31_15980).

Phosphate acetyltransferase-acetate kinase pathway, acetyl-CoA => acetate (module M00579, complete in this genome)
1. Acetyl-CoA <=> Acetyl phosphate. Acetyl-CoA + Orthophosphate <=> CoA + Acetyl phosphate (R00230, EC 2.3.1.8). Catalysed by phosphate acetyltransferase: pta (CE91St31_16520).
2. Acetyl phosphate <=> Acetate. ATP + Acetate <=> ADP + Acetyl phosphate (R00315, EC 2.7.2.1). Catalysed by acetate kinase: CE91St31_16510.

UDP-Galf biosynthesis, UDP-Glc => UDP-Galf (module M01004, complete in this genome)
1. UDP-glucose <=> UDP-alpha-D-galactose (R00291, EC 5.1.3.2). Catalysed by UDP-glucose 4-epimerase: galE (CE91St31_00520), CE91St31_15640.
2. UDP-alpha-D-galactose <=> UDP-alpha-D-galactofuranose (R00505, EC 5.4.99.9). Catalysed by UDP-galactopyranose mutase: CE91St31_16530.

Citrate cycle (TCA cycle, Krebs cycle) (module M00009, partly present)
1. Acetyl-CoA + Oxaloacetate <=> Citrate. Reaction R00351 (CE91St31_02150), as in step 1 of module M00010.
2. Citrate <=> Isocitrate. Reaction R01325 (acn), as in step 2 of module M00010. Then: Reaction R01900 (acn), as in step 2 of module M00010. Alternatively: Reaction R01324 (acn), as in step 2 of module M00010.
3. Isocitrate <=> 2-Oxoglutarate. Reaction R01899 (CE91St31_24920), as in step 3 of module M00010. Then: Reaction R00268 (CE91St31_24920), as in step 3 of module M00010. Alternatively: Reaction R00267 (CE91St31_24920), as in step 3 of module M00010. Alternatively: Reaction R00709 (CE91St31_25100), as in step 3 of module M00010.
4. 2-Oxoglutarate + Enzyme N6-(lipoyl)lysine => [Dihydrolipoyllysine-residue succinyltransferase] S-succinyldihydrolipoyllysine. Reaction R00621 then R03316 or R01700. No gene is listed for this step.
5. [Dihydrolipoyllysine-residue succinyltransferase] S-succinyldihydrolipoyllysine => Succinyl-CoA + Enzyme N6-(dihydrolipoyl)lysine. Reaction R02570. No gene is listed for this step.
6. Enzyme N6-(dihydrolipoyl)lysine <=> Enzyme N6-(lipoyl)lysine. Reaction R07618 (CE91St31_29280), as in step 4 of module M00307.
* Alternative to steps 4-5: 2-Oxoglutarate <=> Succinyl-CoA. 2 Reduced ferredoxin + Succinyl-CoA + CO2 + 2 H+ <=> 2 Oxidized ferredoxin + 2-Oxoglutarate + CoA (R01197, EC 1.2.7.11, 1.2.7.3). Catalysed by 2-oxoglutarate/2-oxoacid ferredoxin oxidoreductase subunit alpha: CE91St31_18010; 2-oxoglutarate/2-oxoacid ferredoxin oxidoreductase subunit beta: CE91St31_18000; 2-oxoglutarate ferredoxin oxidoreductase subunit delta: CE91St31_18020; 2-oxoglutarate ferredoxin oxidoreductase subunit gamma: CE91St31_17990.
7. Succinyl-CoA <=> Succinate. Reaction R00405 or R00432 or R00727 or R10343. No gene is listed for this step.
8. Succinate <=> Fumarate. Reaction R02164. No gene is listed for this step.
9. Fumarate <=> (S)-Malate. (S)-Malate <=> Fumarate + H2O (R01082, EC 4.2.1.2). Catalysed by fumarate hydratase subunit alpha: CE91St31_12360; fumarate hydratase subunit beta: CE91St31_12370.
10. (S)-Malate <=> Oxaloacetate. (S)-Malate + NAD+ <=> Oxaloacetate + NADH + H+ (R00342, EC 1.1.1.37). Catalysed by malate dehydrogenase: mdh (CE91St31_12350).

Reductive pentose phosphate cycle (Calvin cycle) (module M00165, partly present)
1. CO2 + D-Ribulose 1,5-bisphosphate <=> 3-Phospho-D-glycerate. Reaction R00024. No gene is listed for this step.
2. 3-Phospho-D-glycerate <=> 3-Phospho-D-glyceroyl phosphate. ATP + 3-Phospho-D-glycerate <=> ADP + 3-Phospho-D-glyceroyl phosphate (R01512, EC 2.7.2.3). Catalysed by phosphoglycerate kinase: pgk (CE91St31_16280).
3. 3-Phospho-D-glyceroyl phosphate <=> D-Glyceraldehyde 3-phosphate. D-Glyceraldehyde 3-phosphate + Orthophosphate + NAD+ <=> 3-Phospho-D-glyceroyl phosphate + NADH + H+ (R01061, EC 1.2.1.12). Catalysed by glyceraldehyde 3-phosphate dehydrogenase (phosphorylating): CE91St31_16270.
4. D-Glyceraldehyde 3-phosphate <=> Glycerone phosphate (R01015, EC 5.3.1.1). Catalysed by triosephosphate isomerase (TIM): CE91St31_06580, CE91St31_16290.
